One subsystem of AGORA2 Enterococcus faecalis UAA1180, a genome-scale metabolic model of Enterococcus faecalis UAA1180, version 2.01: 18 reactions and 2 genes.

reaction | equation | compartment | EC | gene rule | PMID
Hydrolysis of L-alanyl-L-aspartate | L-alanyl-L-aspartate + H2O ⇌ L-alanine + L-aspartate | cytosol | 3.4.11.23 | UA1_RS11865 or UA1_RS06570 | -
Hydrolysis of L-alanyl-L-glutamine | L-alanyl-L-glutamine + H2O ⇌ L-alanine + L-glutamine | cytosol | 3.4.11.23 | UA1_RS11865 or UA1_RS06570 | -
Hydrolysis of L-alanyl-L-glutamate | L-alanyl-L-glutamate + H2O ⇌ L-alanine + L-glutamate | cytosol | 3.4.11.23 | UA1_RS11865 or UA1_RS06570 | -
Hydrolysis of L-alanylglycine | L-alanylglycine + H2O ⇌ L-alanine + Glycine | cytosol | 3.4.11.23 | UA1_RS11865 or UA1_RS06570 | -
Hydrolysis of L-alanyl-L-histidine | L-alanyl-L-histidine + H2O ⇌ L-alanine + L-histidine | cytosol | 3.4.11.23 | UA1_RS11865 or UA1_RS06570 | -
Hydrolysis of L-alanyl-L-leucine | L-alanyl-L-leucine + H2O ⇌ L-alanine + L-leucine | cytosol | 3.4.11.23 | UA1_RS11865 or UA1_RS06570 | -
Hydrolysis of L-alanyl-L-threonine | L-alanyl-L-threonine + H2O ⇌ L-alanine + L-threonine | cytosol | 3.4.11.23 | UA1_RS11865 or UA1_RS06570 | -
Hydrolysis of L-methionyl-L-alanine | H2O + L-methionyl-L-alanine ⇌ L-alanine + L-methionine | cytosol | 3.4.11.23 | UA1_RS11865 or UA1_RS06570 | -
Hydrolysis of Glycyl-L-methionine | Glycyl-L-methionine + H2O ⇌ Glycine + L-methionine | cytosol | 3.4.11.23 | UA1_RS11865 or UA1_RS06570 | -
Hydrolysis of Glycyl-L-asparagine | Glycyl-L-asparagine + H2O ⇌ L-asparagine + Glycine | cytosol | 3.4.11.23 | UA1_RS11865 or UA1_RS06570 | -
Hydrolysis of Glycyl-L-aspartate | Glycyl-L-aspartate + H2O ⇌ L-aspartate + Glycine | cytosol | 3.4.11.23 | UA1_RS11865 or UA1_RS06570 | -
Hydrolysis of Glycyl-L-glutamine | Glycyl-L-glutamine + H2O ⇌ L-glutamine + Glycine | cytosol | 3.4.11.23 | UA1_RS11865 or UA1_RS06570 | -
Hydrolysis of Glycyl-L-glutamate | Glycyl-L-glutamate + H2O ⇌ L-glutamate + Glycine | cytosol | 3.4.11.23 | UA1_RS11865 or UA1_RS06570 | -
Hydrolysis of Glycylleucine | Glycylleucine + H2O ⇌ Glycine + L-leucine | cytosol | 3.4.11.2 | UA1_RS11865 or UA1_RS06570 | -
Hydrolysis of Glycylphenylalanine | Glycylphenylalanine + H2O ⇌ Glycine + L-phenylalanine | cytosol | 3.4.11.2 | UA1_RS11865 or UA1_RS06570 | -
Hydrolysis of Prolylglycine | Glycylproline + H2O ⇌ Glycine + L-proline | cytosol | 3.4.13.18 | UA1_RS11865 or UA1_RS06570 | -
Hydrolysis of Glycyl-L-tyrosine | Glycyl-L-tyrosine + H2O ⇌ Glycine + L-tyrosine | cytosol | 3.4.11.23 | UA1_RS11865 or UA1_RS06570 | -
Gly-Cys aminopeptidase | Gly-Cys + H2O → L-cysteine + Glycine | cytosol | - | UA1_RS11865 or UA1_RS06570 | -

Genes: UA1_RS11865, UA1_RS06570

Subsystem: Peptide metabolism